Cardiolipin Biosynthesis CL(16:0/16:0/20:4(5Z,8Z,11Z,14Z)/22:5(4Z,7Z,10Z,13Z,16Z)) (SMP0077219, PW078235)

Organism: Bos taurus
Category: Metabolite Pathway / Metabolic
Propagated by homology from SMP0027021

Summary:
Cardiolipin (CL) is an important component of the inner mitochondrial membrane where it constitutes about 20% of the total lipid composition. It is essential for the optimal function of numerous enzymes that are involved in mitochondrial energy metabolism. (Wikipedia) Cardiolipin biosynthesis occurs mainly in the mitochondria, but there also exists an alternative synthesis route for CDP-diacylglycerol that takes place in the endoplasmic reticulum. This second route may supplement this pathway. All membrane-localized enzymes are coloured dark green in the image. First, dihydroxyacetone phosphate (or glycerone phosphate) from glycolysis is used by the cytosolic enzyme glycerol-3-phosphate dehydrogenase [NAD(+)] to synthesize sn-glycerol 3-phosphate. Second, the mitochondrial outer membrane enzyme glycerol-3-phosphate acyltransferase esterifies an acyl-group to the sn-1 position of sn-glycerol 3-phosphate to form 1-acyl-sn-glycerol 3-phosphate (lysophosphatidic acid or LPA). Third, the enzyme 1-acyl-sn-glycerol-3-phosphate acyltransferase converts LPA into phosphatidic acid (PA or 1,2-diacyl-sn-glycerol 3-phosphate) by esterifying an acyl-group to the sn-2 position of the glycerol backbone. PA is then transferred to the inner mitochondrial membrane to continue cardiolipin synthesis. Fourth, magnesium-dependent phosphatidate cytidylyltransferase catalyzes the conversion of PA into CDP-diacylglycerol. Fifth, CDP-diacylglycerol--glycerol-3-phosphate 3-phosphatidyltransferase synthesizes phosphatidylglycerophosphate (PGP). Sixth, phosphatidylglycerophosphatase and protein-tyrosine phosphatase dephosphorylates PGP to form phosphatidylglycerol (PG). Last, cardiolipin synthase catalyzes the synthesis of cardiolipin by transferring a phosphatidyl group from a second CDP-diacylglycerol to PG. It requires a divalent metal cation cofactor.

Proteins:
Glycerol-3-phosphate dehydrogenase [NAD(+)], cytoplasmic (GPD1, Q5EA88); Phosphatidate cytidylyltransferase 2 (CDS2, A0JNC1); Dihydroxyacetone phosphate acyltransferase (GNPAT, A4IF87); CDP-diacylglycerol--glycerol-3-phosphate 3-phosphatidyltransferase, mitochondrial (PGS1, Q2KJ28); CRLS1 protein (CRLS1, A5PJS7); Protein tyrosine phosphatase, mitochondrial 1 (PTPMT1, Q2NKZ7); 1-acyl-sn-glycerol-3-phosphate acyltransferase delta (AGPAT4, Q5E9R2)

Metabolites:
CDP-DG(16:0/16:0); CDP-DG(20:4(5Z,8Z,11Z,14Z)/22:5(4Z,7Z,10Z,13Z,16Z)); CL(16:0/16:0/20:4(5Z,8Z,11Z,14Z)/22:5(4Z,7Z,10Z,13Z,16Z)); Coenzyme A; Cytidine monophosphate; Cytidine triphosphate; Dihydroxyacetone phosphate; Glycerol 3-phosphate; Hydrogen Ion; LPA(16:0/0:0); NAD; NADH; PA(16:0/16:0); PG(16:0/16:0); PGP(16:0/16:0); Palmityl-CoA; Phosphate; Pyrophosphate; Water

Reactions and transport:
1. NADH + Dihydroxyacetone phosphate + Hydrogen Ion => NAD + Glycerol 3-phosphate; enzyme: Glycerol-3-phosphate dehydrogenase [NAD(+)], cytoplasmic (GPD1)
2. Palmityl-CoA + Glycerol 3-phosphate => Coenzyme A + LPA(16:0/0:0); enzyme: Dihydroxyacetone phosphate acyltransferase (GNPAT)
3. Palmityl-CoA + LPA(16:0/0:0) => Coenzyme A + PA(16:0/16:0); enzyme: 1-acyl-sn-glycerol-3-phosphate acyltransferase delta (AGPAT4)
4. Transport: PA(16:0/16:0) [Mitochondrial Outer Membrane] => PA(16:0/16:0) [Mitochondrial Inner Membrane]
5. Cytidine triphosphate + PA(16:0/16:0) => Pyrophosphate + CDP-DG(16:0/16:0); enzyme: Phosphatidate cytidylyltransferase 2 (CDS2); EC 2.7.7.41
6. Glycerol 3-phosphate + CDP-DG(16:0/16:0) => Cytidine monophosphate + PGP(16:0/16:0); enzyme: CDP-diacylglycerol--glycerol-3-phosphate 3-phosphatidyltransferase, mitochondrial (PGS1); EC 2.7.8.5
7. Water + PGP(16:0/16:0) => PG(16:0/16:0) + Phosphate; enzyme: Protein tyrosine phosphatase, mitochondrial 1 (PTPMT1)
8. PG(16:0/16:0) + CDP-DG(20:4(5Z,8Z,11Z,14Z)/22:5(4Z,7Z,10Z,13Z,16Z)) => Cytidine monophosphate + CL(16:0/16:0/20:4(5Z,8Z,11Z,14Z)/22:5(4Z,7Z,10Z,13Z,16Z)); enzyme: CRLS1 protein (CRLS1)

Linked pathways:
Glycolysis via Dihydroxyacetone phosphate

References:
PMID 22409430, PMID 16305752, PMID 19393038